Pentose phosphate pathway in Loigolactobacillus coryniformis
Subsystem of Lactobacillus coryniformis subsp coryniformis KCTC 3167 (ModelSEED/AGORA2_models), a genome-scale metabolic model of Loigolactobacillus coryniformis. It holds 17 reactions and 22 genes.
The model file names no subsystems; reactions are grouped by the subsystem or pathway that their identifiers have in BiGG, VMH, KEGG or MetaCyc, so a group may be only a fragment of its pathway.

1. 2-Deoxy-D-ribose-5-phosphate acetaldehyde-lyase (DRPAr), EC 4.1.2.4
   2-deoxy-D-ribose 5-phosphate(2-) <-> Acetaldehyde + Glyceraldehyde 3-phosphate  (cytoplasm)
   Genes: LACCS_RS0113690

2. Transaldolase (TALA), EC 2.2.1.2
   Glyceraldehyde 3-phosphate + Sedoheptulose 7-phosphate <-> D-Erythrose 4-phosphate + D-Fructose 6-phosphate  (cytoplasm)
   Genes: LACCS_RS0111280 or LACCS_RS0101785

3. Sedoheptulose 1,7-bisphosphate D-glyceraldehyde-3-phosphate-lyase (FBA3), EC 4.1.2.13
   Sedoheptulose 1,7-bisphosphate <-> Dihydroxyacetone phosphate + D-Erythrose 4-phosphate  (cytoplasm)
   Genes: LACCS_RS14040 or LACCS_RS0113315

4. Transketolase (TKT2), EC 2.2.1.1
   D-Erythrose 4-phosphate + D-xylulose 5-phosphate(2-) <-> D-Fructose 6-phosphate + Glyceraldehyde 3-phosphate  (cytoplasm)
   Genes: LACCS_RS0103125 or LACCS_RS13970

5. Transketolase (TKT1), EC 2.2.1.1
   alpha-D-Ribose 5-phosphate + D-xylulose 5-phosphate(2-) <-> Glyceraldehyde 3-phosphate + Sedoheptulose 7-phosphate  (cytoplasm)
   Genes: LACCS_RS0103125 or LACCS_RS13970

6. ATPSedoheptulose 7-phosphate 1-phosphotransferase (PFK_3), EC 2.7.1.11
   ATP + Sedoheptulose 7-phosphate -> ADP + H+ + Sedoheptulose 1,7-bisphosphate  (cytoplasm)
   Genes: LACCS_RS0103985

7. glucose 6-phosphate dehydrogenase (G6PDH2)
   D-Glucose 6-phosphate + NADP+ -> 6-phospho-D-glucono-1,5-lactone + H+ + NADPH  (cytoplasm)
   Genes: LACCS_RS0107220

8. beta-D-Glucose-6-phosphateNADP+ 1-oxoreductase (G6PBDH), EC 1.1.1.49
   beta-D-glucose 6-phosphate + NADP+ <-> 6-phospho-D-glucono-1,5-lactone + H+ + NADPH  (cytoplasm)
   Genes: LACCS_RS0107220

9. 6-Phosphogluconolactonase (PGL), EC 3.1.1.31
   6-phospho-D-glucono-1,5-lactone + H2O -> 6-Phospho-D-gluconate + H+  (cytoplasm)
   Genes: LACCS_RS0104775

10. 6-phosphogluconate dehydratase (EDD), EC 4.2.1.12
   6-Phospho-D-gluconate -> 2-Dehydro-3-deoxy-D-gluconate 6-phosphate + H2O  (cytoplasm)

11. 2-dehydro-3-deoxy-phosphogluconate aldolase (EDA), EC 4.1.2.14
   2-Dehydro-3-deoxy-D-gluconate 6-phosphate -> Glyceraldehyde 3-phosphate + Pyruvate  (cytoplasm)

12. Phosphogluconate Dehydrogenase (GND), EC 1.1.1.351, 1.1.1.44
   6-Phospho-D-gluconate + NADP+ -> CO2 + NADPH + D-ribulose 5-phosphate(2-)  (cytoplasm)
   Genes: LACCS_RS0113915 or LACCS_RS0108060 or LACCS_RS0108820

13. Ribulose 5-Phosphate 3-Epimerase (RPE), EC 5.1.3.1
   D-ribulose 5-phosphate(2-) <-> D-xylulose 5-phosphate(2-)  (cytoplasm)
   Genes: LACCS_RS0109125 or LACCS_RS0113085

14. D-Xylulose 5-phosphate D-glyceraldehyde-3-phosphate-lyase (XU5PG3PL), EC 4.1.2.22
   phosphate + D-xylulose 5-phosphate(2-) -> Acetyl phosphate + Glyceraldehyde 3-phosphate + H2O  (cytoplasm)
   Genes: LACCS_RS14790 or LACCS_RS0113445

15. Ribose-5-Phosphate Isomerase (RPI), EC 5.3.1.6
   alpha-D-Ribose 5-phosphate <-> D-ribulose 5-phosphate(2-)  (cytoplasm)
   Genes: LACCS_RS0111760 or LACCS_RS0113080

16. phosphogluconate dehydrogenase, NAD-dependent (GND2)
   6-Phospho-D-gluconate + NAD+ -> CO2 + NADH + D-ribulose 5-phosphate(2-)  (cytoplasm)
   Genes: LACCS_RS0108820 or LACCS_RS0108060 or LACCS_RS0113915

17. alpha-D-Glucose 6-phosphate ketol-isomerase (G6PI), EC 5.3.1.9
   D-Glucose 6-phosphate <-> beta-D-glucose 6-phosphate  (cytoplasm)
   Genes: LACCS_RS15205 or LACCS_RS14950 or LACCS_RS0104675

Genes: LACCS_RS0113690, LACCS_RS14040, LACCS_RS0113315, LACCS_RS0107220, LACCS_RS15205, LACCS_RS14950, LACCS_RS0104675, LACCS_RS0113915, LACCS_RS0108060, LACCS_RS0108820, LACCS_RS0103985, LACCS_RS0104775, LACCS_RS0109125, LACCS_RS0113085, LACCS_RS0111760, LACCS_RS0113080, LACCS_RS0111280, LACCS_RS0101785, LACCS_RS0103125, LACCS_RS13970, LACCS_RS14790, LACCS_RS0113445